Lightreactions in an organism or community that the file does not name (part 18 of 52)
Subsystem of Model Exported from COBRA Toolbox (emilpaulitz/PCM), a genome-scale metabolic model of an organism or community that the file does not name. It holds 1629 reactions and 110 genes.

- 2 H2O, water [chloroplast] + 4 H+, proton [chloroplast] + 4 Photon [chloroplast] + 2 Plastoquinone-9 [chloroplast] + 0.0101535 prot_G00236 [chloroplast] + 0.00851752 prot_G00247 [chloroplast] + 0.0043989 prot_G00294 [chloroplast] + 0.00585607 prot_G00357 [chloroplast] + 0.00411388 prot_G00602 [chloroplast] + 0.00354605 prot_G00645 [chloroplast] + 0.00334461 prot_G00899 [chloroplast] + 0.00721216 prot_G00996 [chloroplast] + 0.0106338 prot_G01424 [chloroplast] + 0.0266649 prot_G01623 [chloroplast] + 0.0033811 prot_G01673 [chloroplast] + 0.0170967 prot_G01712 [chloroplast] + 0.0118793 prot_G01719 [chloroplast] + 0.0144323 prot_P56761 [chloroplast] + 0.00342562 prot_P56779 [chloroplast] + 0.00150243 prot_P56781 [chloroplast] + 0.0025454 prot_P56782 [chloroplast] + 0.00239724 prot_P56790 [chloroplast] + 0.00163125 prot_P60129 [chloroplast] + 0.00139477 prot_P61839 [chloroplast] + 0.00161446 prot_P62095 [chloroplast] + 0.00152104 prot_P62100 [chloroplast] + 0.00138054 prot_P62109 [chloroplast] + 0.00172321 prot_P62113 [chloroplast] -> O2, oxygen [chloroplast] + 4 H+, proton [thylakoidLumen] + 2 Plastoquinol-9 [chloroplast]. photosystem II (EC 1.10.3.9), encoded by ATSah_0_CG10560 and ATSah_0_CG10880 and ATSah_0_CG11100 and ATSah_0_CG11620 and ATSah_0_1G15510 and ATSah_0_1G42560 and ATSah_0_1G60130 and ATSah_0_1G70900 and ATSah_0_2G15380 and ATSah_0_2G30860 and ATSah_0_3G30240 and ATSah_0_4G29200 and ATSah_0_5G64760 and AtCg00070 and AtCg00080 and AtCg00220 and AtCg00270 and AtCg00300 and AtCg00550 and AtCg00560 and AtCg00570 and AtCg00580 and AtCg00690 and AtCg00700.
- 2 H2O, water [chloroplast] + 4 H+, proton [chloroplast] + 4 Photon [chloroplast] + 2 Plastoquinone-9 [chloroplast] + 0.0101535 prot_G00236 [chloroplast] + 0.00851752 prot_G00247 [chloroplast] + 0.0043989 prot_G00294 [chloroplast] + 0.00585607 prot_G00357 [chloroplast] + 0.00411388 prot_G00602 [chloroplast] + 0.00354605 prot_G00645 [chloroplast] + 0.00334461 prot_G00899 [chloroplast] + 0.00747528 prot_G01087 [chloroplast] + 0.0106338 prot_G01424 [chloroplast] + 0.0170967 prot_G01606 [chloroplast] + 0.0033811 prot_G01701 [chloroplast] + 0.0118793 prot_G01719 [chloroplast] + 0.0266649 prot_G01722 [chloroplast] + 0.0144323 prot_P56761 [chloroplast] + 0.00342562 prot_P56779 [chloroplast] + 0.00150243 prot_P56781 [chloroplast] + 0.0025454 prot_P56782 [chloroplast] + 0.00239724 prot_P56790 [chloroplast] + 0.00163125 prot_P60129 [chloroplast] + 0.00139477 prot_P61839 [chloroplast] + 0.00161446 prot_P62095 [chloroplast] + 0.00152104 prot_P62100 [chloroplast] + 0.00138054 prot_P62109 [chloroplast] + 0.00172321 prot_P62113 [chloroplast] -> O2, oxygen [chloroplast] + 4 H+, proton [thylakoidLumen] + 2 Plastoquinol-9 [chloroplast]. photosystem II (EC 1.10.3.9), encoded by ATSah_0_CG10620 and ATSah_0_CG10890 and ATSah_0_CG11090 and ATSah_0_CG11620 and ATSah_0_1G15510 and ATSah_0_1G42560 and ATSah_0_1G60130 and ATSah_0_1G70900 and ATSah_0_2G15380 and ATSah_0_2G30860 and ATSah_0_3G30240 and ATSah_0_4G14820 and ATSah_0_5G64760 and AtCg00070 and AtCg00080 and AtCg00220 and AtCg00270 and AtCg00300 and AtCg00550 and AtCg00560 and AtCg00570 and AtCg00580 and AtCg00690 and AtCg00700.
- 2 H2O, water [chloroplast] + 4 H+, proton [chloroplast] + 4 Photon [chloroplast] + 2 Plastoquinone-9 [chloroplast] + 0.0101535 prot_G00236 [chloroplast] + 0.00851752 prot_G00247 [chloroplast] + 0.0043989 prot_G00294 [chloroplast] + 0.00585607 prot_G00357 [chloroplast] + 0.00411388 prot_G00602 [chloroplast] + 0.00354605 prot_G00645 [chloroplast] + 0.00334461 prot_G00899 [chloroplast] + 0.00747528 prot_G01087 [chloroplast] + 0.0106338 prot_G01424 [chloroplast] + 0.0033811 prot_G01673 [chloroplast] + 0.0170967 prot_G01712 [chloroplast] + 0.0118793 prot_G01719 [chloroplast] + 0.0266649 prot_G01722 [chloroplast] + 0.0144323 prot_P56761 [chloroplast] + 0.00342562 prot_P56779 [chloroplast] + 0.00150243 prot_P56781 [chloroplast] + 0.0025454 prot_P56782 [chloroplast] + 0.00239724 prot_P56790 [chloroplast] + 0.00163125 prot_P60129 [chloroplast] + 0.00139477 prot_P61839 [chloroplast] + 0.00161446 prot_P62095 [chloroplast] + 0.00152104 prot_P62100 [chloroplast] + 0.00138054 prot_P62109 [chloroplast] + 0.00172321 prot_P62113 [chloroplast] -> O2, oxygen [chloroplast] + 4 H+, proton [thylakoidLumen] + 2 Plastoquinol-9 [chloroplast]. photosystem II (EC 1.10.3.9), encoded by ATSah_0_CG10620 and ATSah_0_CG10880 and ATSah_0_CG11100 and ATSah_0_CG11620 and ATSah_0_1G15510 and ATSah_0_1G42560 and ATSah_0_1G60130 and ATSah_0_1G70900 and ATSah_0_2G15380 and ATSah_0_2G30860 and ATSah_0_3G30240 and ATSah_0_4G14820 and ATSah_0_5G64760 and AtCg00070 and AtCg00080 and AtCg00220 and AtCg00270 and AtCg00300 and AtCg00550 and AtCg00560 and AtCg00570 and AtCg00580 and AtCg00690 and AtCg00700.
- 2 H2O, water [chloroplast] + 4 H+, proton [chloroplast] + 4 Photon [chloroplast] + 2 Plastoquinone-9 [chloroplast] + 0.0101535 prot_G00236 [chloroplast] + 0.00851752 prot_G00247 [chloroplast] + 0.0043989 prot_G00294 [chloroplast] + 0.00585607 prot_G00357 [chloroplast] + 0.00411388 prot_G00602 [chloroplast] + 0.00354605 prot_G00645 [chloroplast] + 0.00334461 prot_G00899 [chloroplast] + 0.00747528 prot_G01087 [chloroplast] + 0.0106338 prot_G01424 [chloroplast] + 0.0033811 prot_G01591 [chloroplast] + 0.0170967 prot_G01637 [chloroplast] + 0.0118793 prot_G01719 [chloroplast] + 0.0266649 prot_G01722 [chloroplast] + 0.0144323 prot_P56761 [chloroplast] + 0.00342562 prot_P56779 [chloroplast] + 0.00150243 prot_P56781 [chloroplast] + 0.0025454 prot_P56782 [chloroplast] + 0.00239724 prot_P56790 [chloroplast] + 0.00163125 prot_P60129 [chloroplast] + 0.00139477 prot_P61839 [chloroplast] + 0.00161446 prot_P62095 [chloroplast] + 0.00152104 prot_P62100 [chloroplast] + 0.00138054 prot_P62109 [chloroplast] + 0.00172321 prot_P62113 [chloroplast] -> O2, oxygen [chloroplast] + 4 H+, proton [thylakoidLumen] + 2 Plastoquinol-9 [chloroplast]. photosystem II (EC 1.10.3.9), encoded by ATSah_0_CG10620 and ATSah_0_CG10980 and ATSah_0_CG10990 and ATSah_0_CG11620 and ATSah_0_1G15510 and ATSah_0_1G42560 and ATSah_0_1G60130 and ATSah_0_1G70900 and ATSah_0_2G15380 and ATSah_0_2G30860 and ATSah_0_3G30240 and ATSah_0_4G14820 and ATSah_0_5G64760 and AtCg00070 and AtCg00080 and AtCg00220 and AtCg00270 and AtCg00300 and AtCg00550 and AtCg00560 and AtCg00570 and AtCg00580 and AtCg00690 and AtCg00700.
- 2 H2O, water [chloroplast] + 4 H+, proton [chloroplast] + 4 Photon [chloroplast] + 2 Plastoquinone-9 [chloroplast] + 0.0101535 prot_G00236 [chloroplast] + 0.00851752 prot_G00247 [chloroplast] + 0.0043989 prot_G00294 [chloroplast] + 0.00585607 prot_G00357 [chloroplast] + 0.00411388 prot_G00602 [chloroplast] + 0.00354605 prot_G00645 [chloroplast] + 0.00334461 prot_G00899 [chloroplast] + 0.00747528 prot_G01087 [chloroplast] + 0.0106338 prot_G01424 [chloroplast] + 0.0266649 prot_G01579 [chloroplast] + 0.0033811 prot_G01591 [chloroplast] + 0.0170967 prot_G01606 [chloroplast] + 0.0118793 prot_G01719 [chloroplast] + 0.0144323 prot_P56761 [chloroplast] + 0.00342562 prot_P56779 [chloroplast] + 0.00150243 prot_P56781 [chloroplast] + 0.0025454 prot_P56782 [chloroplast] + 0.00239724 prot_P56790 [chloroplast] + 0.00163125 prot_P60129 [chloroplast] + 0.00139477 prot_P61839 [chloroplast] + 0.00161446 prot_P62095 [chloroplast] + 0.00152104 prot_P62100 [chloroplast] + 0.00138054 prot_P62109 [chloroplast] + 0.00172321 prot_P62113 [chloroplast] -> O2, oxygen [chloroplast] + 4 H+, proton [thylakoidLumen] + 2 Plastoquinol-9 [chloroplast]. photosystem II (EC 1.10.3.9), encoded by ATSah_0_CG10480 and ATSah_0_CG10990 and ATSah_0_CG11090 and ATSah_0_CG11620 and ATSah_0_1G15510 and ATSah_0_1G42560 and ATSah_0_1G60130 and ATSah_0_1G70900 and ATSah_0_2G15380 and ATSah_0_2G30860 and ATSah_0_3G30240 and ATSah_0_4G14820 and ATSah_0_5G64760 and AtCg00070 and AtCg00080 and AtCg00220 and AtCg00270 and AtCg00300 and AtCg00550 and AtCg00560 and AtCg00570 and AtCg00580 and AtCg00690 and AtCg00700.
- 2 H2O, water [chloroplast] + 4 H+, proton [chloroplast] + 4 Photon [chloroplast] + 2 Plastoquinone-9 [chloroplast] + 0.0101535 prot_G00236 [chloroplast] + 0.00851752 prot_G00247 [chloroplast] + 0.0043989 prot_G00294 [chloroplast] + 0.00585607 prot_G00357 [chloroplast] + 0.00411388 prot_G00602 [chloroplast] + 0.00354605 prot_G00645 [chloroplast] + 0.00334461 prot_G00899 [chloroplast] + 0.00747528 prot_G01087 [chloroplast] + 0.0106338 prot_G01424 [chloroplast] + 0.0266649 prot_G01579 [chloroplast] + 0.0170967 prot_G01637 [chloroplast] + 0.0033811 prot_G01673 [chloroplast] + 0.0118793 prot_G01719 [chloroplast] + 0.0144323 prot_P56761 [chloroplast] + 0.00342562 prot_P56779 [chloroplast] + 0.00150243 prot_P56781 [chloroplast] + 0.0025454 prot_P56782 [chloroplast] + 0.00239724 prot_P56790 [chloroplast] + 0.00163125 prot_P60129 [chloroplast] + 0.00139477 prot_P61839 [chloroplast] + 0.00161446 prot_P62095 [chloroplast] + 0.00152104 prot_P62100 [chloroplast] + 0.00138054 prot_P62109 [chloroplast] + 0.00172321 prot_P62113 [chloroplast] -> O2, oxygen [chloroplast] + 4 H+, proton [thylakoidLumen] + 2 Plastoquinol-9 [chloroplast]. photosystem II (EC 1.10.3.9), encoded by ATSah_0_CG10480 and ATSah_0_CG10980 and ATSah_0_CG11100 and ATSah_0_CG11620 and ATSah_0_1G15510 and ATSah_0_1G42560 and ATSah_0_1G60130 and ATSah_0_1G70900 and ATSah_0_2G15380 and ATSah_0_2G30860 and ATSah_0_3G30240 and ATSah_0_4G14820 and ATSah_0_5G64760 and AtCg00070 and AtCg00080 and AtCg00220 and AtCg00270 and AtCg00300 and AtCg00550 and AtCg00560 and AtCg00570 and AtCg00580 and AtCg00690 and AtCg00700.
- 2 H2O, water [chloroplast] + 4 H+, proton [chloroplast] + 4 Photon [chloroplast] + 2 Plastoquinone-9 [chloroplast] + 0.0101535 prot_G00236 [chloroplast] + 0.00851752 prot_G00247 [chloroplast] + 0.0043989 prot_G00294 [chloroplast] + 0.00585607 prot_G00357 [chloroplast] + 0.00411388 prot_G00602 [chloroplast] + 0.00354605 prot_G00645 [chloroplast] + 0.00334461 prot_G00899 [chloroplast] + 0.00747528 prot_G01087 [chloroplast] + 0.0106338 prot_G01424 [chloroplast] + 0.0170967 prot_G01606 [chloroplast] + 0.0266649 prot_G01623 [chloroplast] + 0.0033811 prot_G01673 [chloroplast] + 0.0118793 prot_G01693 [chloroplast] + 0.0144323 prot_P56761 [chloroplast] + 0.00342562 prot_P56779 [chloroplast] + 0.00150243 prot_P56781 [chloroplast] + 0.0025454 prot_P56782 [chloroplast] + 0.00239724 prot_P56790 [chloroplast] + 0.00163125 prot_P60129 [chloroplast] + 0.00139477 prot_P61839 [chloroplast] + 0.00161446 prot_P62095 [chloroplast] + 0.00152104 prot_P62100 [chloroplast] + 0.00138054 prot_P62109 [chloroplast] + 0.00172321 prot_P62113 [chloroplast] -> O2, oxygen [chloroplast] + 4 H+, proton [thylakoidLumen] + 2 Plastoquinol-9 [chloroplast]. photosystem II (EC 1.10.3.9), encoded by ATSah_0_CG10560 and ATSah_0_CG11090 and ATSah_0_CG11100 and ATSah_0_CG11420 and ATSah_0_1G15510 and ATSah_0_1G42560 and ATSah_0_1G60130 and ATSah_0_1G70900 and ATSah_0_2G15380 and ATSah_0_2G30860 and ATSah_0_3G30240 and ATSah_0_4G14820 and ATSah_0_5G64760 and AtCg00070 and AtCg00080 and AtCg00220 and AtCg00270 and AtCg00300 and AtCg00550 and AtCg00560 and AtCg00570 and AtCg00580 and AtCg00690 and AtCg00700.
- 2 H2O, water [chloroplast] + 4 H+, proton [chloroplast] + 4 Photon [chloroplast] + 2 Plastoquinone-9 [chloroplast] + 0.0101535 prot_G00236 [chloroplast] + 0.00851752 prot_G00247 [chloroplast] + 0.0043989 prot_G00294 [chloroplast] + 0.00585607 prot_G00357 [chloroplast] + 0.00411388 prot_G00602 [chloroplast] + 0.00354605 prot_G00645 [chloroplast] + 0.00334461 prot_G00899 [chloroplast] + 0.00747528 prot_G01087 [chloroplast] + 0.0106338 prot_G01424 [chloroplast] + 0.0033811 prot_G01591 [chloroplast] + 0.0170967 prot_G01606 [chloroplast] + 0.0118793 prot_G01693 [chloroplast] + 0.0266649 prot_G01737 [chloroplast] + 0.0144323 prot_P56761 [chloroplast] + 0.00342562 prot_P56779 [chloroplast] + 0.00150243 prot_P56781 [chloroplast] + 0.0025454 prot_P56782 [chloroplast] + 0.00239724 prot_P56790 [chloroplast] + 0.00163125 prot_P60129 [chloroplast] + 0.00139477 prot_P61839 [chloroplast] + 0.00161446 prot_P62095 [chloroplast] + 0.00152104 prot_P62100 [chloroplast] + 0.00138054 prot_P62109 [chloroplast] + 0.00172321 prot_P62113 [chloroplast] -> O2, oxygen [chloroplast] + 4 H+, proton [thylakoidLumen] + 2 Plastoquinol-9 [chloroplast]. photosystem II (EC 1.10.3.9), encoded by ATSah_0_CG10660 and ATSah_0_CG10990 and ATSah_0_CG11090 and ATSah_0_CG11420 and ATSah_0_1G15510 and ATSah_0_1G42560 and ATSah_0_1G60130 and ATSah_0_1G70900 and ATSah_0_2G15380 and ATSah_0_2G30860 and ATSah_0_3G30240 and ATSah_0_4G14820 and ATSah_0_5G64760 and AtCg00070 and AtCg00080 and AtCg00220 and AtCg00270 and AtCg00300 and AtCg00550 and AtCg00560 and AtCg00570 and AtCg00580 and AtCg00690 and AtCg00700.
- 2 H2O, water [chloroplast] + 4 H+, proton [chloroplast] + 4 Photon [chloroplast] + 2 Plastoquinone-9 [chloroplast] + 0.0101535 prot_G00236 [chloroplast] + 0.00851752 prot_G00247 [chloroplast] + 0.0043989 prot_G00294 [chloroplast] + 0.00585607 prot_G00357 [chloroplast] + 0.00411388 prot_G00602 [chloroplast] + 0.00354605 prot_G00645 [chloroplast] + 0.00334461 prot_G00899 [chloroplast] + 0.00747528 prot_G01087 [chloroplast] + 0.0106338 prot_G01424 [chloroplast] + 0.0170967 prot_G01637 [chloroplast] + 0.0033811 prot_G01673 [chloroplast] + 0.0118793 prot_G01693 [chloroplast] + 0.0266649 prot_G01737 [chloroplast] + 0.0144323 prot_P56761 [chloroplast] + 0.00342562 prot_P56779 [chloroplast] + 0.00150243 prot_P56781 [chloroplast] + 0.0025454 prot_P56782 [chloroplast] + 0.00239724 prot_P56790 [chloroplast] + 0.00163125 prot_P60129 [chloroplast] + 0.00139477 prot_P61839 [chloroplast] + 0.00161446 prot_P62095 [chloroplast] + 0.00152104 prot_P62100 [chloroplast] + 0.00138054 prot_P62109 [chloroplast] + 0.00172321 prot_P62113 [chloroplast] -> O2, oxygen [chloroplast] + 4 H+, proton [thylakoidLumen] + 2 Plastoquinol-9 [chloroplast]. photosystem II (EC 1.10.3.9), encoded by ATSah_0_CG10660 and ATSah_0_CG10980 and ATSah_0_CG11100 and ATSah_0_CG11420 and ATSah_0_1G15510 and ATSah_0_1G42560 and ATSah_0_1G60130 and ATSah_0_1G70900 and ATSah_0_2G15380 and ATSah_0_2G30860 and ATSah_0_3G30240 and ATSah_0_4G14820 and ATSah_0_5G64760 and AtCg00070 and AtCg00080 and AtCg00220 and AtCg00270 and AtCg00300 and AtCg00550 and AtCg00560 and AtCg00570 and AtCg00580 and AtCg00690 and AtCg00700.
- 2 H2O, water [chloroplast] + 4 H+, proton [chloroplast] + 4 Photon [chloroplast] + 2 Plastoquinone-9 [chloroplast] + 0.0101535 prot_G00236 [chloroplast] + 0.00851752 prot_G00247 [chloroplast] + 0.0043989 prot_G00294 [chloroplast] + 0.00585607 prot_G00357 [chloroplast] + 0.00411388 prot_G00602 [chloroplast] + 0.00354605 prot_G00645 [chloroplast] + 0.00334461 prot_G00899 [chloroplast] + 0.00747528 prot_G01087 [chloroplast] + 0.0106338 prot_G01424 [chloroplast] + 0.0170967 prot_G01606 [chloroplast] + 0.0266649 prot_G01623 [chloroplast] + 0.0033811 prot_G01701 [chloroplast] + 0.0118793 prot_G01719 [chloroplast] + 0.0144323 prot_P56761 [chloroplast] + 0.00342562 prot_P56779 [chloroplast] + 0.00150243 prot_P56781 [chloroplast] + 0.0025454 prot_P56782 [chloroplast] + 0.00239724 prot_P56790 [chloroplast] + 0.00163125 prot_P60129 [chloroplast] + 0.00139477 prot_P61839 [chloroplast] + 0.00161446 prot_P62095 [chloroplast] + 0.00152104 prot_P62100 [chloroplast] + 0.00138054 prot_P62109 [chloroplast] + 0.00172321 prot_P62113 [chloroplast] -> O2, oxygen [chloroplast] + 4 H+, proton [thylakoidLumen] + 2 Plastoquinol-9 [chloroplast]. photosystem II (EC 1.10.3.9), encoded by ATSah_0_CG10560 and ATSah_0_CG10890 and ATSah_0_CG11090 and ATSah_0_CG11620 and ATSah_0_1G15510 and ATSah_0_1G42560 and ATSah_0_1G60130 and ATSah_0_1G70900 and ATSah_0_2G15380 and ATSah_0_2G30860 and ATSah_0_3G30240 and ATSah_0_4G14820 and ATSah_0_5G64760 and AtCg00070 and AtCg00080 and AtCg00220 and AtCg00270 and AtCg00300 and AtCg00550 and AtCg00560 and AtCg00570 and AtCg00580 and AtCg00690 and AtCg00700.
- 2 H2O, water [chloroplast] + 4 H+, proton [chloroplast] + 4 Photon [chloroplast] + 2 Plastoquinone-9 [chloroplast] + 0.0101535 prot_G00236 [chloroplast] + 0.00851752 prot_G00247 [chloroplast] + 0.0043989 prot_G00294 [chloroplast] + 0.00585607 prot_G00357 [chloroplast] + 0.00411388 prot_G00602 [chloroplast] + 0.00354605 prot_G00645 [chloroplast] + 0.00334461 prot_G00899 [chloroplast] + 0.00747528 prot_G01087 [chloroplast] + 0.0106338 prot_G01424 [chloroplast] + 0.0266649 prot_G01623 [chloroplast] + 0.0033811 prot_G01673 [chloroplast] + 0.0170967 prot_G01712 [chloroplast] + 0.0118793 prot_G01719 [chloroplast] + 0.0144323 prot_P56761 [chloroplast] + 0.00342562 prot_P56779 [chloroplast] + 0.00150243 prot_P56781 [chloroplast] + 0.0025454 prot_P56782 [chloroplast] + 0.00239724 prot_P56790 [chloroplast] + 0.00163125 prot_P60129 [chloroplast] + 0.00139477 prot_P61839 [chloroplast] + 0.00161446 prot_P62095 [chloroplast] + 0.00152104 prot_P62100 [chloroplast] + 0.00138054 prot_P62109 [chloroplast] + 0.00172321 prot_P62113 [chloroplast] -> O2, oxygen [chloroplast] + 4 H+, proton [thylakoidLumen] + 2 Plastoquinol-9 [chloroplast]. photosystem II (EC 1.10.3.9), encoded by ATSah_0_CG10560 and ATSah_0_CG10880 and ATSah_0_CG11100 and ATSah_0_CG11620 and ATSah_0_1G15510 and ATSah_0_1G42560 and ATSah_0_1G60130 and ATSah_0_1G70900 and ATSah_0_2G15380 and ATSah_0_2G30860 and ATSah_0_3G30240 and ATSah_0_4G14820 and ATSah_0_5G64760 and AtCg00070 and AtCg00080 and AtCg00220 and AtCg00270 and AtCg00300 and AtCg00550 and AtCg00560 and AtCg00570 and AtCg00580 and AtCg00690 and AtCg00700.
- 2 H2O, water [chloroplast] + 4 H+, proton [chloroplast] + 4 Photon [chloroplast] + 2 Plastoquinone-9 [chloroplast] + 0.0101535 prot_G00236 [chloroplast] + 0.00851752 prot_G00247 [chloroplast] + 0.0043989 prot_G00294 [chloroplast] + 0.00585607 prot_G00357 [chloroplast] + 0.00411388 prot_G00602 [chloroplast] + 0.00354605 prot_G00645 [chloroplast] + 0.00334461 prot_G00899 [chloroplast] + 0.00721216 prot_G00996 [chloroplast] + 0.0106338 prot_G01424 [chloroplast] + 0.0170967 prot_G01637 [chloroplast] + 0.0033811 prot_G01701 [chloroplast] + 0.0118793 prot_G01719 [chloroplast] + 0.0266649 prot_G01737 [chloroplast] + 0.0144323 prot_P56761 [chloroplast] + 0.00342562 prot_P56779 [chloroplast] + 0.00150243 prot_P56781 [chloroplast] + 0.0025454 prot_P56782 [chloroplast] + 0.00239724 prot_P56790 [chloroplast] + 0.00163125 prot_P60129 [chloroplast] + 0.00139477 prot_P61839 [chloroplast] + 0.00161446 prot_P62095 [chloroplast] + 0.00152104 prot_P62100 [chloroplast] + 0.00138054 prot_P62109 [chloroplast] + 0.00172321 prot_P62113 [chloroplast] -> O2, oxygen [chloroplast] + 4 H+, proton [thylakoidLumen] + 2 Plastoquinol-9 [chloroplast]. photosystem II (EC 1.10.3.9), encoded by ATSah_0_CG10660 and ATSah_0_CG10890 and ATSah_0_CG10980 and ATSah_0_CG11620 and ATSah_0_1G15510 and ATSah_0_1G42560 and ATSah_0_1G60130 and ATSah_0_1G70900 and ATSah_0_2G15380 and ATSah_0_2G30860 and ATSah_0_3G30240 and ATSah_0_4G29200 and ATSah_0_5G64760 and AtCg00070 and AtCg00080 and AtCg00220 and AtCg00270 and AtCg00300 and AtCg00550 and AtCg00560 and AtCg00570 and AtCg00580 and AtCg00690 and AtCg00700.
- 2 H2O, water [chloroplast] + 4 H+, proton [chloroplast] + 4 Photon [chloroplast] + 2 Plastoquinone-9 [chloroplast] + 0.0101535 prot_G00236 [chloroplast] + 0.00851752 prot_G00247 [chloroplast] + 0.0043989 prot_G00294 [chloroplast] + 0.00585607 prot_G00357 [chloroplast] + 0.00411388 prot_G00602 [chloroplast] + 0.00354605 prot_G00645 [chloroplast] + 0.00334461 prot_G00899 [chloroplast] + 0.00747528 prot_G01087 [chloroplast] + 0.0106338 prot_G01424 [chloroplast] + 0.0170967 prot_G01637 [chloroplast] + 0.0033811 prot_G01701 [chloroplast] + 0.0118793 prot_G01719 [chloroplast] + 0.0266649 prot_G01737 [chloroplast] + 0.0144323 prot_P56761 [chloroplast] + 0.00342562 prot_P56779 [chloroplast] + 0.00150243 prot_P56781 [chloroplast] + 0.0025454 prot_P56782 [chloroplast] + 0.00239724 prot_P56790 [chloroplast] + 0.00163125 prot_P60129 [chloroplast] + 0.00139477 prot_P61839 [chloroplast] + 0.00161446 prot_P62095 [chloroplast] + 0.00152104 prot_P62100 [chloroplast] + 0.00138054 prot_P62109 [chloroplast] + 0.00172321 prot_P62113 [chloroplast] -> O2, oxygen [chloroplast] + 4 H+, proton [thylakoidLumen] + 2 Plastoquinol-9 [chloroplast]. photosystem II (EC 1.10.3.9), encoded by ATSah_0_CG10660 and ATSah_0_CG10890 and ATSah_0_CG10980 and ATSah_0_CG11620 and ATSah_0_1G15510 and ATSah_0_1G42560 and ATSah_0_1G60130 and ATSah_0_1G70900 and ATSah_0_2G15380 and ATSah_0_2G30860 and ATSah_0_3G30240 and ATSah_0_4G14820 and ATSah_0_5G64760 and AtCg00070 and AtCg00080 and AtCg00220 and AtCg00270 and AtCg00300 and AtCg00550 and AtCg00560 and AtCg00570 and AtCg00580 and AtCg00690 and AtCg00700.
- 2 H2O, water [chloroplast] + 4 H+, proton [chloroplast] + 4 Photon [chloroplast] + 2 Plastoquinone-9 [chloroplast] + 0.0101535 prot_G00236 [chloroplast] + 0.00851752 prot_G00247 [chloroplast] + 0.0043989 prot_G00294 [chloroplast] + 0.00585607 prot_G00357 [chloroplast] + 0.00411388 prot_G00602 [chloroplast] + 0.00354605 prot_G00645 [chloroplast] + 0.00334461 prot_G00899 [chloroplast] + 0.00747528 prot_G01087 [chloroplast] + 0.0106338 prot_G01424 [chloroplast] + 0.0033811 prot_G01591 [chloroplast] + 0.0170967 prot_G01712 [chloroplast] + 0.0118793 prot_G01719 [chloroplast] + 0.0266649 prot_G01737 [chloroplast] + 0.0144323 prot_P56761 [chloroplast] + 0.00342562 prot_P56779 [chloroplast] + 0.00150243 prot_P56781 [chloroplast] + 0.0025454 prot_P56782 [chloroplast] + 0.00239724 prot_P56790 [chloroplast] + 0.00163125 prot_P60129 [chloroplast] + 0.00139477 prot_P61839 [chloroplast] + 0.00161446 prot_P62095 [chloroplast] + 0.00152104 prot_P62100 [chloroplast] + 0.00138054 prot_P62109 [chloroplast] + 0.00172321 prot_P62113 [chloroplast] -> O2, oxygen [chloroplast] + 4 H+, proton [thylakoidLumen] + 2 Plastoquinol-9 [chloroplast]. photosystem II (EC 1.10.3.9), encoded by ATSah_0_CG10660 and ATSah_0_CG10880 and ATSah_0_CG10990 and ATSah_0_CG11620 and ATSah_0_1G15510 and ATSah_0_1G42560 and ATSah_0_1G60130 and ATSah_0_1G70900 and ATSah_0_2G15380 and ATSah_0_2G30860 and ATSah_0_3G30240 and ATSah_0_4G14820 and ATSah_0_5G64760 and AtCg00070 and AtCg00080 and AtCg00220 and AtCg00270 and AtCg00300 and AtCg00550 and AtCg00560 and AtCg00570 and AtCg00580 and AtCg00690 and AtCg00700.
- 2 H2O, water [chloroplast] + 4 H+, proton [chloroplast] + 4 Photon [chloroplast] + 2 Plastoquinone-9 [chloroplast] + 0.0101535 prot_G00236 [chloroplast] + 0.00851752 prot_G00247 [chloroplast] + 0.0043989 prot_G00294 [chloroplast] + 0.00585607 prot_G00357 [chloroplast] + 0.00411388 prot_G00602 [chloroplast] + 0.00354605 prot_G00645 [chloroplast] + 0.00334461 prot_G00899 [chloroplast] + 0.00747528 prot_G01087 [chloroplast] + 0.0106338 prot_G01424 [chloroplast] + 0.0033811 prot_G01591 [chloroplast] + 0.0266649 prot_G01623 [chloroplast] + 0.0170967 prot_G01637 [chloroplast] + 0.0118793 prot_G01719 [chloroplast] + 0.0144323 prot_P56761 [chloroplast] + 0.00342562 prot_P56779 [chloroplast] + 0.00150243 prot_P56781 [chloroplast] + 0.0025454 prot_P56782 [chloroplast] + 0.00239724 prot_P56790 [chloroplast] + 0.00163125 prot_P60129 [chloroplast] + 0.00139477 prot_P61839 [chloroplast] + 0.00161446 prot_P62095 [chloroplast] + 0.00152104 prot_P62100 [chloroplast] + 0.00138054 prot_P62109 [chloroplast] + 0.00172321 prot_P62113 [chloroplast] -> O2, oxygen [chloroplast] + 4 H+, proton [thylakoidLumen] + 2 Plastoquinol-9 [chloroplast]. photosystem II (EC 1.10.3.9), encoded by ATSah_0_CG10560 and ATSah_0_CG10980 and ATSah_0_CG10990 and ATSah_0_CG11620 and ATSah_0_1G15510 and ATSah_0_1G42560 and ATSah_0_1G60130 and ATSah_0_1G70900 and ATSah_0_2G15380 and ATSah_0_2G30860 and ATSah_0_3G30240 and ATSah_0_4G14820 and ATSah_0_5G64760 and AtCg00070 and AtCg00080 and AtCg00220 and AtCg00270 and AtCg00300 and AtCg00550 and AtCg00560 and AtCg00570 and AtCg00580 and AtCg00690 and AtCg00700.
- 2 H2O, water [chloroplast] + 4 H+, proton [chloroplast] + 4 Photon [chloroplast] + 2 Plastoquinone-9 [chloroplast] + 0.0101535 prot_G00236 [chloroplast] + 0.00851752 prot_G00247 [chloroplast] + 0.0043989 prot_G00294 [chloroplast] + 0.00585607 prot_G00357 [chloroplast] + 0.00411388 prot_G00602 [chloroplast] + 0.00354605 prot_G00645 [chloroplast] + 0.00334461 prot_G00899 [chloroplast] + 0.00747528 prot_G01087 [chloroplast] + 0.0106338 prot_G01424 [chloroplast] + 0.0033811 prot_G01591 [chloroplast] + 0.0170967 prot_G01606 [chloroplast] + 0.0118793 prot_G01693 [chloroplast] + 0.0266649 prot_G01722 [chloroplast] + 0.0144323 prot_P56761 [chloroplast] + 0.00342562 prot_P56779 [chloroplast] + 0.00150243 prot_P56781 [chloroplast] + 0.0025454 prot_P56782 [chloroplast] + 0.00239724 prot_P56790 [chloroplast] + 0.00163125 prot_P60129 [chloroplast] + 0.00139477 prot_P61839 [chloroplast] + 0.00161446 prot_P62095 [chloroplast] + 0.00152104 prot_P62100 [chloroplast] + 0.00138054 prot_P62109 [chloroplast] + 0.00172321 prot_P62113 [chloroplast] -> O2, oxygen [chloroplast] + 4 H+, proton [thylakoidLumen] + 2 Plastoquinol-9 [chloroplast]. photosystem II (EC 1.10.3.9), encoded by ATSah_0_CG10620 and ATSah_0_CG10990 and ATSah_0_CG11090 and ATSah_0_CG11420 and ATSah_0_1G15510 and ATSah_0_1G42560 and ATSah_0_1G60130 and ATSah_0_1G70900 and ATSah_0_2G15380 and ATSah_0_2G30860 and ATSah_0_3G30240 and ATSah_0_4G14820 and ATSah_0_5G64760 and AtCg00070 and AtCg00080 and AtCg00220 and AtCg00270 and AtCg00300 and AtCg00550 and AtCg00560 and AtCg00570 and AtCg00580 and AtCg00690 and AtCg00700.
- 2 H2O, water [chloroplast] + 4 H+, proton [chloroplast] + 4 Photon [chloroplast] + 2 Plastoquinone-9 [chloroplast] + 0.0101535 prot_G00236 [chloroplast] + 0.00851752 prot_G00247 [chloroplast] + 0.0043989 prot_G00294 [chloroplast] + 0.00585607 prot_G00357 [chloroplast] + 0.00411388 prot_G00602 [chloroplast] + 0.00354605 prot_G00645 [chloroplast] + 0.00334461 prot_G00899 [chloroplast] + 0.00747528 prot_G01087 [chloroplast] + 0.0106338 prot_G01424 [chloroplast] + 0.0170967 prot_G01637 [chloroplast] + 0.0033811 prot_G01673 [chloroplast] + 0.0118793 prot_G01693 [chloroplast] + 0.0266649 prot_G01722 [chloroplast] + 0.0144323 prot_P56761 [chloroplast] + 0.00342562 prot_P56779 [chloroplast] + 0.00150243 prot_P56781 [chloroplast] + 0.0025454 prot_P56782 [chloroplast] + 0.00239724 prot_P56790 [chloroplast] + 0.00163125 prot_P60129 [chloroplast] + 0.00139477 prot_P61839 [chloroplast] + 0.00161446 prot_P62095 [chloroplast] + 0.00152104 prot_P62100 [chloroplast] + 0.00138054 prot_P62109 [chloroplast] + 0.00172321 prot_P62113 [chloroplast] -> O2, oxygen [chloroplast] + 4 H+, proton [thylakoidLumen] + 2 Plastoquinol-9 [chloroplast]. photosystem II (EC 1.10.3.9), encoded by ATSah_0_CG10620 and ATSah_0_CG10980 and ATSah_0_CG11100 and ATSah_0_CG11420 and ATSah_0_1G15510 and ATSah_0_1G42560 and ATSah_0_1G60130 and ATSah_0_1G70900 and ATSah_0_2G15380 and ATSah_0_2G30860 and ATSah_0_3G30240 and ATSah_0_4G14820 and ATSah_0_5G64760 and AtCg00070 and AtCg00080 and AtCg00220 and AtCg00270 and AtCg00300 and AtCg00550 and AtCg00560 and AtCg00570 and AtCg00580 and AtCg00690 and AtCg00700.
- 2 H2O, water [chloroplast] + 4 H+, proton [chloroplast] + 4 Photon [chloroplast] + 2 Plastoquinone-9 [chloroplast] + 0.0101535 prot_G00236 [chloroplast] + 0.00851752 prot_G00247 [chloroplast] + 0.0043989 prot_G00294 [chloroplast] + 0.00585607 prot_G00357 [chloroplast] + 0.00411388 prot_G00602 [chloroplast] + 0.00354605 prot_G00645 [chloroplast] + 0.00334461 prot_G00899 [chloroplast] + 0.00747528 prot_G01087 [chloroplast] + 0.0106338 prot_G01424 [chloroplast] + 0.0170967 prot_G01637 [chloroplast] + 0.0033811 prot_G01701 [chloroplast] + 0.0118793 prot_G01719 [chloroplast] + 0.0266649 prot_G01722 [chloroplast] + 0.0144323 prot_P56761 [chloroplast] + 0.00342562 prot_P56779 [chloroplast] + 0.00150243 prot_P56781 [chloroplast] + 0.0025454 prot_P56782 [chloroplast] + 0.00239724 prot_P56790 [chloroplast] + 0.00163125 prot_P60129 [chloroplast] + 0.00139477 prot_P61839 [chloroplast] + 0.00161446 prot_P62095 [chloroplast] + 0.00152104 prot_P62100 [chloroplast] + 0.00138054 prot_P62109 [chloroplast] + 0.00172321 prot_P62113 [chloroplast] -> O2, oxygen [chloroplast] + 4 H+, proton [thylakoidLumen] + 2 Plastoquinol-9 [chloroplast]. photosystem II (EC 1.10.3.9), encoded by ATSah_0_CG10620 and ATSah_0_CG10890 and ATSah_0_CG10980 and ATSah_0_CG11620 and ATSah_0_1G15510 and ATSah_0_1G42560 and ATSah_0_1G60130 and ATSah_0_1G70900 and ATSah_0_2G15380 and ATSah_0_2G30860 and ATSah_0_3G30240 and ATSah_0_4G14820 and ATSah_0_5G64760 and AtCg00070 and AtCg00080 and AtCg00220 and AtCg00270 and AtCg00300 and AtCg00550 and AtCg00560 and AtCg00570 and AtCg00580 and AtCg00690 and AtCg00700.
- 2 H2O, water [chloroplast] + 4 H+, proton [chloroplast] + 4 Photon [chloroplast] + 2 Plastoquinone-9 [chloroplast] + 0.0101535 prot_G00236 [chloroplast] + 0.00851752 prot_G00247 [chloroplast] + 0.0043989 prot_G00294 [chloroplast] + 0.00585607 prot_G00357 [chloroplast] + 0.00411388 prot_G00602 [chloroplast] + 0.00354605 prot_G00645 [chloroplast] + 0.00334461 prot_G00899 [chloroplast] + 0.00747528 prot_G01087 [chloroplast] + 0.0106338 prot_G01424 [chloroplast] + 0.0033811 prot_G01591 [chloroplast] + 0.0170967 prot_G01712 [chloroplast] + 0.0118793 prot_G01719 [chloroplast] + 0.0266649 prot_G01722 [chloroplast] + 0.0144323 prot_P56761 [chloroplast] + 0.00342562 prot_P56779 [chloroplast] + 0.00150243 prot_P56781 [chloroplast] + 0.0025454 prot_P56782 [chloroplast] + 0.00239724 prot_P56790 [chloroplast] + 0.00163125 prot_P60129 [chloroplast] + 0.00139477 prot_P61839 [chloroplast] + 0.00161446 prot_P62095 [chloroplast] + 0.00152104 prot_P62100 [chloroplast] + 0.00138054 prot_P62109 [chloroplast] + 0.00172321 prot_P62113 [chloroplast] -> O2, oxygen [chloroplast] + 4 H+, proton [thylakoidLumen] + 2 Plastoquinol-9 [chloroplast]. photosystem II (EC 1.10.3.9), encoded by ATSah_0_CG10620 and ATSah_0_CG10880 and ATSah_0_CG10990 and ATSah_0_CG11620 and ATSah_0_1G15510 and ATSah_0_1G42560 and ATSah_0_1G60130 and ATSah_0_1G70900 and ATSah_0_2G15380 and ATSah_0_2G30860 and ATSah_0_3G30240 and ATSah_0_4G14820 and ATSah_0_5G64760 and AtCg00070 and AtCg00080 and AtCg00220 and AtCg00270 and AtCg00300 and AtCg00550 and AtCg00560 and AtCg00570 and AtCg00580 and AtCg00690 and AtCg00700.
- 2 H2O, water [chloroplast] + 4 H+, proton [chloroplast] + 4 Photon [chloroplast] + 2 Plastoquinone-9 [chloroplast] + 0.0101535 prot_G00236 [chloroplast] + 0.00851752 prot_G00247 [chloroplast] + 0.0043989 prot_G00294 [chloroplast] + 0.00585607 prot_G00357 [chloroplast] + 0.00411388 prot_G00602 [chloroplast] + 0.00354605 prot_G00645 [chloroplast] + 0.00334461 prot_G00899 [chloroplast] + 0.00747528 prot_G01087 [chloroplast] + 0.0106338 prot_G01424 [chloroplast] + 0.0266649 prot_G01579 [chloroplast] + 0.0170967 prot_G01606 [chloroplast] + 0.0033811 prot_G01673 [chloroplast] + 0.0118793 prot_G01693 [chloroplast] + 0.0144323 prot_P56761 [chloroplast] + 0.00342562 prot_P56779 [chloroplast] + 0.00150243 prot_P56781 [chloroplast] + 0.0025454 prot_P56782 [chloroplast] + 0.00239724 prot_P56790 [chloroplast] + 0.00163125 prot_P60129 [chloroplast] + 0.00139477 prot_P61839 [chloroplast] + 0.00161446 prot_P62095 [chloroplast] + 0.00152104 prot_P62100 [chloroplast] + 0.00138054 prot_P62109 [chloroplast] + 0.00172321 prot_P62113 [chloroplast] -> O2, oxygen [chloroplast] + 4 H+, proton [thylakoidLumen] + 2 Plastoquinol-9 [chloroplast]. photosystem II (EC 1.10.3.9), encoded by ATSah_0_CG10480 and ATSah_0_CG11090 and ATSah_0_CG11100 and ATSah_0_CG11420 and ATSah_0_1G15510 and ATSah_0_1G42560 and ATSah_0_1G60130 and ATSah_0_1G70900 and ATSah_0_2G15380 and ATSah_0_2G30860 and ATSah_0_3G30240 and ATSah_0_4G14820 and ATSah_0_5G64760 and AtCg00070 and AtCg00080 and AtCg00220 and AtCg00270 and AtCg00300 and AtCg00550 and AtCg00560 and AtCg00570 and AtCg00580 and AtCg00690 and AtCg00700.
- 2 H2O, water [chloroplast] + 4 H+, proton [chloroplast] + 4 Photon [chloroplast] + 2 Plastoquinone-9 [chloroplast] + 0.0101535 prot_G00236 [chloroplast] + 0.00851752 prot_G00247 [chloroplast] + 0.0043989 prot_G00294 [chloroplast] + 0.00585607 prot_G00357 [chloroplast] + 0.00411388 prot_G00602 [chloroplast] + 0.00354605 prot_G00645 [chloroplast] + 0.00334461 prot_G00899 [chloroplast] + 0.00747528 prot_G01087 [chloroplast] + 0.0106338 prot_G01424 [chloroplast] + 0.0266649 prot_G01579 [chloroplast] + 0.0170967 prot_G01606 [chloroplast] + 0.0033811 prot_G01701 [chloroplast] + 0.0118793 prot_G01719 [chloroplast] + 0.0144323 prot_P56761 [chloroplast] + 0.00342562 prot_P56779 [chloroplast] + 0.00150243 prot_P56781 [chloroplast] + 0.0025454 prot_P56782 [chloroplast] + 0.00239724 prot_P56790 [chloroplast] + 0.00163125 prot_P60129 [chloroplast] + 0.00139477 prot_P61839 [chloroplast] + 0.00161446 prot_P62095 [chloroplast] + 0.00152104 prot_P62100 [chloroplast] + 0.00138054 prot_P62109 [chloroplast] + 0.00172321 prot_P62113 [chloroplast] -> O2, oxygen [chloroplast] + 4 H+, proton [thylakoidLumen] + 2 Plastoquinol-9 [chloroplast]. photosystem II (EC 1.10.3.9), encoded by ATSah_0_CG10480 and ATSah_0_CG10890 and ATSah_0_CG11090 and ATSah_0_CG11620 and ATSah_0_1G15510 and ATSah_0_1G42560 and ATSah_0_1G60130 and ATSah_0_1G70900 and ATSah_0_2G15380 and ATSah_0_2G30860 and ATSah_0_3G30240 and ATSah_0_4G14820 and ATSah_0_5G64760 and AtCg00070 and AtCg00080 and AtCg00220 and AtCg00270 and AtCg00300 and AtCg00550 and AtCg00560 and AtCg00570 and AtCg00580 and AtCg00690 and AtCg00700.
- 2 H2O, water [chloroplast] + 4 H+, proton [chloroplast] + 4 Photon [chloroplast] + 2 Plastoquinone-9 [chloroplast] + 0.0101535 prot_G00236 [chloroplast] + 0.00851752 prot_G00247 [chloroplast] + 0.0043989 prot_G00294 [chloroplast] + 0.00585607 prot_G00357 [chloroplast] + 0.00411388 prot_G00602 [chloroplast] + 0.00354605 prot_G00645 [chloroplast] + 0.00334461 prot_G00899 [chloroplast] + 0.00747528 prot_G01087 [chloroplast] + 0.0106338 prot_G01424 [chloroplast] + 0.0266649 prot_G01579 [chloroplast] + 0.0033811 prot_G01673 [chloroplast] + 0.0170967 prot_G01712 [chloroplast] + 0.0118793 prot_G01719 [chloroplast] + 0.0144323 prot_P56761 [chloroplast] + 0.00342562 prot_P56779 [chloroplast] + 0.00150243 prot_P56781 [chloroplast] + 0.0025454 prot_P56782 [chloroplast] + 0.00239724 prot_P56790 [chloroplast] + 0.00163125 prot_P60129 [chloroplast] + 0.00139477 prot_P61839 [chloroplast] + 0.00161446 prot_P62095 [chloroplast] + 0.00152104 prot_P62100 [chloroplast] + 0.00138054 prot_P62109 [chloroplast] + 0.00172321 prot_P62113 [chloroplast] -> O2, oxygen [chloroplast] + 4 H+, proton [thylakoidLumen] + 2 Plastoquinol-9 [chloroplast]. photosystem II (EC 1.10.3.9), encoded by ATSah_0_CG10480 and ATSah_0_CG10880 and ATSah_0_CG11100 and ATSah_0_CG11620 and ATSah_0_1G15510 and ATSah_0_1G42560 and ATSah_0_1G60130 and ATSah_0_1G70900 and ATSah_0_2G15380 and ATSah_0_2G30860 and ATSah_0_3G30240 and ATSah_0_4G14820 and ATSah_0_5G64760 and AtCg00070 and AtCg00080 and AtCg00220 and AtCg00270 and AtCg00300 and AtCg00550 and AtCg00560 and AtCg00570 and AtCg00580 and AtCg00690 and AtCg00700.
- 2 H2O, water [chloroplast] + 4 H+, proton [chloroplast] + 4 Photon [chloroplast] + 2 Plastoquinone-9 [chloroplast] + 0.0101535 prot_G00236 [chloroplast] + 0.00851752 prot_G00247 [chloroplast] + 0.0043989 prot_G00294 [chloroplast] + 0.00585607 prot_G00357 [chloroplast] + 0.00411388 prot_G00602 [chloroplast] + 0.00354605 prot_G00645 [chloroplast] + 0.00334461 prot_G00899 [chloroplast] + 0.00721216 prot_G00996 [chloroplast] + 0.0106338 prot_G01424 [chloroplast] + 0.0033811 prot_G01591 [chloroplast] + 0.0170967 prot_G01712 [chloroplast] + 0.0118793 prot_G01719 [chloroplast] + 0.0266649 prot_G01737 [chloroplast] + 0.0144323 prot_P56761 [chloroplast] + 0.00342562 prot_P56779 [chloroplast] + 0.00150243 prot_P56781 [chloroplast] + 0.0025454 prot_P56782 [chloroplast] + 0.00239724 prot_P56790 [chloroplast] + 0.00163125 prot_P60129 [chloroplast] + 0.00139477 prot_P61839 [chloroplast] + 0.00161446 prot_P62095 [chloroplast] + 0.00152104 prot_P62100 [chloroplast] + 0.00138054 prot_P62109 [chloroplast] + 0.00172321 prot_P62113 [chloroplast] -> O2, oxygen [chloroplast] + 4 H+, proton [thylakoidLumen] + 2 Plastoquinol-9 [chloroplast]. photosystem II (EC 1.10.3.9), encoded by ATSah_0_CG10660 and ATSah_0_CG10880 and ATSah_0_CG10990 and ATSah_0_CG11620 and ATSah_0_1G15510 and ATSah_0_1G42560 and ATSah_0_1G60130 and ATSah_0_1G70900 and ATSah_0_2G15380 and ATSah_0_2G30860 and ATSah_0_3G30240 and ATSah_0_4G29200 and ATSah_0_5G64760 and AtCg00070 and AtCg00080 and AtCg00220 and AtCg00270 and AtCg00300 and AtCg00550 and AtCg00560 and AtCg00570 and AtCg00580 and AtCg00690 and AtCg00700.